Peptide metabolism in Salmonella enterica subsp enterica serovar Poona str 2010K 2244
Subsystem of AGORA2 Salmonella enterica subsp enterica serovar Poona str 2010K 2244, a genome-scale metabolic model of Salmonella enterica subsp enterica serovar Poona str 2010K 2244, version 2.01. It holds 18 reactions and 9 genes.

reaction | equation | compartment | EC | gene rule | PMID
ALAASP1c: Hydrolysis of L-alanyl-L-aspartate | L-alanyl-L-aspartate + H2O ⇌ L-alanine + L-aspartate | cytosol | 3.4.11.23 | (WP_001018214.1 or L095_RS0110925) or L095_RS0106175 or L095_RS0109415 or L095_RS0103815 or L095_RS0109830 or (WP_000133546.1 or L095_RS0108875) or (L095_RS0108385 or L095_RS0109830) | -
ALAGLN1c: Hydrolysis of L-alanyl-L-glutamine | L-alanyl-L-glutamine + H2O ⇌ L-alanine + L-glutamine | cytosol | 3.4.11.23 | (L095_RS0110925 or WP_001018214.1) or L095_RS0106175 or L095_RS0109415 or L095_RS0103815 or L095_RS0109830 or (L095_RS0108875 or WP_000133546.1) or (L095_RS0108385 or L095_RS0109830) | -
ALAGLU1c: Hydrolysis of L-alanyl-L-glutamate | L-alanyl-L-glutamate + H2O ⇌ L-alanine + L-glutamate | cytosol | 3.4.11.23 | (WP_001018214.1 or L095_RS0110925) or L095_RS0106175 or L095_RS0109415 or L095_RS0103815 or L095_RS0109830 or (WP_000133546.1 or L095_RS0108875) or (L095_RS0109830 or L095_RS0108385) | -
ALAGLY1c: Hydrolysis of L-alanylglycine | L-alanylglycine + H2O ⇌ L-alanine + Glycine | cytosol | 3.4.11.23 | (WP_001018214.1 or L095_RS0110925) or L095_RS0106175 or L095_RS0109415 or L095_RS0103815 or L095_RS0109830 or (WP_000133546.1 or L095_RS0108875) or (L095_RS0108385 or L095_RS0109830) | -
ALAHIS1c: Hydrolysis of L-alanyl-L-histidine | L-alanyl-L-histidine + H2O ⇌ L-alanine + L-histidine | cytosol | 3.4.11.23 | (L095_RS0110925 or WP_001018214.1) or L095_RS0106175 or L095_RS0109415 or L095_RS0103815 or L095_RS0109830 or (WP_000133546.1 or L095_RS0108875) or (L095_RS0109830 or L095_RS0108385) | -
ALALEU1c: Hydrolysis of L-alanyl-L-leucine | L-alanyl-L-leucine + H2O ⇌ L-alanine + L-leucine | cytosol | 3.4.11.23 | (WP_001018214.1 or L095_RS0110925) or L095_RS0106175 or L095_RS0109415 or L095_RS0103815 or L095_RS0109830 or (WP_000133546.1 or L095_RS0108875) or (L095_RS0109830 or L095_RS0108385) | -
ALATHR1c: Hydrolysis of L-alanyl-L-threonine | L-alanyl-L-threonine + H2O ⇌ L-alanine + L-threonine | cytosol | 3.4.11.23 | (WP_001018214.1 or L095_RS0110925) or L095_RS0106175 or L095_RS0109415 or L095_RS0103815 or L095_RS0109830 or (WP_000133546.1 or L095_RS0108875) or (L095_RS0109830 or L095_RS0108385) | -
METALA1c: Hydrolysis of L-methionyl-L-alanine | H2O + L-methionyl-L-alanine ⇌ L-alanine + L-methionine | cytosol | 3.4.11.23 | (L095_RS0110925 or WP_001018214.1) or L095_RS0106175 or L095_RS0109415 or L095_RS0103815 or L095_RS0109830 or (L095_RS0108875 or WP_000133546.1) or (L095_RS0109830 or L095_RS0108385) | -
GLYMET1c: Hydrolysis of Glycyl-L-methionine | Glycyl-L-methionine + H2O ⇌ Glycine + L-methionine | cytosol | 3.4.11.23 | (L095_RS0110925 or WP_001018214.1) or L095_RS0106175 or L095_RS0109415 or L095_RS0103815 or L095_RS0109830 or (L095_RS0108875 or WP_000133546.1) or (L095_RS0108385 or L095_RS0109830) | -
GLYASN1c: Hydrolysis of Glycyl-L-asparagine | Glycyl-L-asparagine + H2O ⇌ L-asparagine + Glycine | cytosol | 3.4.11.23 | (L095_RS0110925 or WP_001018214.1) or L095_RS0106175 or L095_RS0109415 or L095_RS0103815 or L095_RS0109830 or (WP_000133546.1 or L095_RS0108875) or (L095_RS0109830 or L095_RS0108385) | -
GLYASP1c: Hydrolysis of Glycyl-L-aspartate | Glycyl-L-aspartate + H2O ⇌ L-aspartate + Glycine | cytosol | 3.4.11.23 | (WP_001018214.1 or L095_RS0110925) or L095_RS0106175 or L095_RS0109415 or L095_RS0103815 or L095_RS0109830 or (L095_RS0108875 or WP_000133546.1) or (L095_RS0108385 or L095_RS0109830) | -
GLYGLN1c: Hydrolysis of Glycyl-L-glutamine | Glycyl-L-glutamine + H2O ⇌ L-glutamine + Glycine | cytosol | 3.4.11.23 | (WP_001018214.1 or L095_RS0110925) or L095_RS0106175 or L095_RS0109415 or L095_RS0103815 or L095_RS0109830 or (WP_000133546.1 or L095_RS0108875) or (L095_RS0109830 or L095_RS0108385) | -
GLYGLU1c: Hydrolysis of Glycyl-L-glutamate | Glycyl-L-glutamate + H2O ⇌ L-glutamate + Glycine | cytosol | 3.4.11.23 | (WP_001018214.1 or L095_RS0110925) or L095_RS0106175 or L095_RS0109415 or L095_RS0103815 or L095_RS0109830 or (L095_RS0108875 or WP_000133546.1) or (L095_RS0109830 or L095_RS0108385) | -
GLYLEUHYDROc: Hydrolysis of Glycylleucine | Glycylleucine + H2O ⇌ Glycine + L-leucine | cytosol | 3.4.11.2 | (WP_001018214.1 or L095_RS0110925) or L095_RS0106175 or L095_RS0109415 or L095_RS0103815 or L095_RS0109830 or (WP_000133546.1 or L095_RS0108875) or (L095_RS0108385 or L095_RS0109830) | -
GLYPHEHYc: Hydrolysis of Glycylphenylalanine | Glycylphenylalanine + H2O ⇌ Glycine + L-phenylalanine | cytosol | 3.4.11.2 | (WP_001018214.1 or L095_RS0110925) or L095_RS0106175 or L095_RS0109415 or L095_RS0103815 or L095_RS0109830 or (L095_RS0108875 or WP_000133546.1) or (L095_RS0108385 or L095_RS0109830) | -
GLYPROPRO1c: Hydrolysis of Prolylglycine | Glycylproline + H2O ⇌ Glycine + L-proline | cytosol | 3.4.13.18 | (WP_001018214.1 or L095_RS0110925) or L095_RS0106175 or L095_RS0109415 or L095_RS0103815 or L095_RS0109830 or (WP_000133546.1 or L095_RS0108875) or (L095_RS0108385 or L095_RS0109830) | -
GLYTYR1c: Hydrolysis of Glycyl-L-tyrosine | Glycyl-L-tyrosine + H2O ⇌ Glycine + L-tyrosine | cytosol | 3.4.11.23 | (L095_RS0110925 or WP_001018214.1) or L095_RS0106175 or L095_RS0109415 or L095_RS0103815 or L095_RS0109830 or (L095_RS0108875 or WP_000133546.1) or (L095_RS0108385 or L095_RS0109830) | -
AMPTASEGC: Gly-Cys aminopeptidase | Gly-Cys + H2O → L-cysteine + Glycine | cytosol | - | (WP_001018214.1 or L095_RS0110925) or L095_RS0106175 or L095_RS0109415 or L095_RS0103815 or L095_RS0109830 or (L095_RS0108875 or WP_000133546.1) or (L095_RS0108385 or L095_RS0109830) | -